Terpenoid backbone biosynthesis in Helicobacter pylori BM012S
Subsystem of 1407463.3 (emmamglass/PATHGENN), a genome-scale metabolic model of Helicobacter pylori BM012S. It holds 10 reactions and 9 genes.
The model file names no subsystems; reactions are grouped by the subsystem or pathway that their identifiers have in BiGG, VMH, KEGG or MetaCyc, so a group may be only a fragment of its pathway.
The model names genes by KEGG entries, such as heb:U063_0557. These are probably homologs, not this organism's own genes.

1. 1-Deoxy-D-xylulose-5-phosphate isomeroreductase, EC 1.1.1.267
   2-C-methyl-D-erythritol4-phosphate + NADP <=> 1-deoxy-D-xylulose5-phosphate + NADPH + H+  (cytosol)
   Genes: heb:U063_0557

2. 2-C-methyl-D-erythritol 2,4-cyclodiphosphate synthase, EC 4.6.1.12
   2-C-methyl-D-erythritol2-4-cyclodiphosphate + CMP => 2-phospho-4--cytidine5-diphospho-2-C-methyl-D-erythritol  (cytosol)
   Genes: heb:U063_1224

3. Cdp-Me Kinase, EC 2.7.1.148
   4--cytidine5-diphospho-2-C-methyl-D-erythritol + ATP <=> ADP + H+ + 2-phospho-4--cytidine5-diphospho-2-C-methyl-D-erythritol  (cytosol)
   Genes: heb:U063_1464

4. (E)-4-hydroxy-3-methylbut-2-en-1-yl-diphosphate:oxidized ferredoxin, EC 1.17.7.1
   2 H+ + 2-C-methyl-D-erythritol2-4-cyclodiphosphate + 2 Reducedferredoxin <=> H2O + 1-Hydroxy-2-methyl-2-butenyl 4-diphosphate + 2 Oxidizedferredoxin  (cytosol)
   Genes: heb:U063_0929

5. (E)-4-hydroxy-3-methylbut-2-en-1-yl diphosphate reductase, EC 1.17.1.2
   1-Hydroxy-2-methyl-2-butenyl 4-diphosphate + NADH + H+ => H2O + NAD + DMAPP  (cytosol)
   Genes: heb:U063_1366 or piv:NCTC13079_00754

6. (2E,6E)-farnesyl diphosphate synthetase, EC 2.5.1.1
   DMAPP + Isopentenyldiphosphate => PPi + H+ + Geranyldiphosphate  (cytosol)
   Genes: heb:U063_0747

7. (2E,6E)-farnesyl diphosphate synthase, EC 2.5.1.10
   Isopentenyldiphosphate + Geranyldiphosphate => Farnesyldiphosphate + PPi + H+  (cytosol)
   Genes: heb:U063_0747

8. (2E,6E)-Farnesyl-Diphosphate:Isopentenyl-Diphosphate Farnesyltranstransferase (Adding 5 Isopentenyl Units), EC 2.5.1.90
   5 Isopentenyldiphosphate + Farnesyldiphosphate => 5 PPi + 5 H+ + Farnesylfarnesylgeraniol  (cytosol)
   Genes: heb:U063_0582

9. (E)-4-hydroxy-3-methylbut-2-en-1-yl diphosphate reductase, EC 1.17.1.2
   NADPH + H+ + 1-Hydroxy-2-methyl-2-butenyl 4-diphosphate => H2O + NADP + Isopentenyldiphosphate  (cytosol)
   Genes: heb:U063_1366 or piv:NCTC13079_00754

10. Di-Trans,Poly-Cis-Decaprenyl-Diphosphate:Isopentenyl-Diphosphate, EC 2.5.1.31
   trans,trans,cis-Geranylgeranyl diphosphate + 7 Isopentenyldiphosphate => 7 PPi + 7 H+ + Bactoprenyl diphosphate  (cytosol)
   Genes: heb:U063_0126